One subsystem of SRR9206081.asm1 (Gibbons-Lab/2021_microbiome_course_data), a genome-scale metabolic model of an organism or community that the file does not name: 7 reactions and 7 genes.
The model file names no subsystems; reactions are grouped by the subsystem or pathway that their identifiers have in BiGG, VMH, KEGG or MetaCyc, so a group may be only a fragment of its pathway.

1. Adenylate kinase (d form)
   DAMP + DATP <=> 2 DADP  (cytosol)
   Genes: k141_109_112

2. 3'-Phospho-5'-adenylyl sulfate 3'-phosphohydrolase, EC 3.1.3.7
   H2O + 3'-Phosphoadenylyl sulfate => Adenosine 5'-phosphosulfate + Phosphate  (cytosol)
   Genes: k141_89_26

3. Adenylate kinase
   CMP + CTP <=> 2 CDP  (cytosol)
   Genes: k141_109_112

4. Adenylate kinase
   CTP + DCMP <=> CDP + DCDP  (cytosol)
   Genes: k141_109_112

5. Nucleoside-diphosphatase (dUDP), EC 3.6.1.23
   DUDP + H2O => DUMP + H+ + Phosphate  (cytosol)
   Genes: k141_7_25

6. Nucleoside-diphosphate kinase (ATP dIDP), EC 2.7.4.6
   ATP + DIDP; 2'-deoxyinosine-5'-diphosphate(3-) <=> ADP + DITP(4-)  (cytosol)
   Genes: k141_109_112 or k141_44_62

7. Sulfate adenylyltransferase, EC 2.7.7.4
   ATP + H+ + Sulfate => Adenosine 5'-phosphosulfate + Diphosphate  (cytosol)
   Genes: k141_89_24 or (k141_89_22 and k141_89_23)

Genes: k141_109_112, k141_89_26, k141_7_25, k141_44_62, k141_89_24, k141_89_22, k141_89_23

Subsystem: Nucleotides